A KEGG organism pathway
Organism: Oncorhynchus masou masou (cherry salmon) (Eukaryotes > Animals > Fishes > other Teleostei) (part 2 of 13)
Projected from a reference pathway through KEGG orthologs, so not all of it need apply to this organism.

## Reaction sequence 5
15. (Glc)2 (GlcNAc)2 (Man)9 (PP-Dol)1 <=> (Glc)3 (GlcNAc)2 (Man)9 (PP-Dol)1. Dolichyl D-glucosyl phosphate + G10599 <=> Dolichyl phosphate + G00008 (R06264, EC 2.4.1.256). Catalysed by alpha-1,2-glucosyltransferase: alg10 (135514711), 135516056.

## Reaction sequence 6
1. beta-D-Glucose 6-phosphate <=> D-Glucono-1,5-lactone 6-phosphate. beta-D-Glucose 6-phosphate + NADP+ <=> D-Glucono-1,5-lactone 6-phosphate + NADPH + H+ (R02736, EC 1.1.1.363, 1.1.1.49). Catalysed by glucose-6-phosphate 1-dehydrogenase: 135503988, 135504620, 135528022; hexose-6-phosphate dehydrogenase: 135540286, 135542231. Alternatively: beta-D-Glucose 6-phosphate + NAD+ <=> D-Glucono-1,5-lactone 6-phosphate + NADH + H+ (R10907, EC 1.1.1.363). Catalysed by glucose-6-phosphate 1-dehydrogenase: 135503988, 135504620, 135528022.
2. D-Glucono-1,5-lactone 6-phosphate <=> 6-Phospho-D-gluconate. D-Glucono-1,5-lactone 6-phosphate + H2O <=> 6-Phospho-D-gluconate (R02035, EC 3.1.1.31). Catalysed by 6-phosphogluconolactonase: pgls (135555896); hexose-6-phosphate dehydrogenase: 135540286, 135542231.
3. 6-Phospho-D-gluconate <=> D-Ribulose 5-phosphate. 6-Phospho-D-gluconate + NADP+ <=> D-Ribulose 5-phosphate + CO2 + NADPH + H+ (R01528, EC 1.1.1.44). Catalysed by 6-phosphogluconate dehydrogenase: pgd (135504367). Alternatively: 6-Phospho-D-gluconate + NAD+ <=> D-Ribulose 5-phosphate + CO2 + NADH + H+ (R10221, EC 1.1.1.343). Catalysed by 6-phosphogluconate dehydrogenase: pgd.
4. D-Ribulose 5-phosphate <=> D-Xylulose 5-phosphate (R01529, EC 5.1.3.1). Catalysed by ribulose-phosphate 3-epimerase: rpe (135519138).
5. From the product of step 3: D-Ribulose 5-phosphate <=> D-Ribose 5-phosphate. D-Ribose 5-phosphate <=> D-Ribulose 5-phosphate (R01056, EC 5.3.1.6). Catalysed by ribose 5-phosphate isomerase A: 135508555, rpia (135525453).
6. D-Ribose 5-phosphate + D-Xylulose 5-phosphate <=> Sedoheptulose 7-phosphate + D-Glyceraldehyde 3-phosphate. Sedoheptulose 7-phosphate + D-Glyceraldehyde 3-phosphate <=> D-Ribose 5-phosphate + D-Xylulose 5-phosphate (R01641, EC 2.2.1.1). Catalysed by transketolase: tktb (135503841), 135503843, 135504596, 135526973, 135527677, 135528051, 135541528.
7. Sedoheptulose 7-phosphate + D-Glyceraldehyde 3-phosphate <=> D-Erythrose 4-phosphate + D-Fructose 6-phosphate (R08575, EC 2.2.1.2). Catalysed by transaldolase: taldo1 (135555743).
8. D-Erythrose 4-phosphate + D-Xylulose 5-phosphate <=> D-Fructose 6-phosphate + D-Glyceraldehyde 3-phosphate. D-Fructose 6-phosphate + D-Glyceraldehyde 3-phosphate <=> D-Erythrose 4-phosphate + D-Xylulose 5-phosphate (R01067, EC 2.2.1.1). Catalysed by transketolase: tktb, 135503843, 135504596, 135526973, 135527677, 135528051, 135541528.
9. D-Fructose 6-phosphate <=> alpha-D-Glucose 6-phosphate. alpha-D-Glucose 6-phosphate <=> D-Fructose 6-phosphate (R13199, EC 5.3.1.9). Catalysed by glucose-6-phosphate isomerase: gpia (135509065), 135550886, 135557404.
10. alpha-D-Glucose 6-phosphate <=> beta-D-Glucose 6-phosphate (R02739, EC 5.3.1.9). Catalysed by glucose-6-phosphate isomerase: gpia, 135550886, 135557404.

## Reaction sequence 7
1. alpha-D-Glucose <=> alpha-D-Glucose 6-phosphate. ATP + alpha-D-Glucose <=> ADP + alpha-D-Glucose 6-phosphate (R01786, EC 2.7.1.1, 2.7.1.2). Catalysed by hexokinase: 135512118, hkdc1 (135512119), 135513911, 135523434, 135523618, 135538049, 135543529, 135548639; glucokinase: 135513851, 135544458. Alternatively: alpha-D-Glucose + ADP <=> alpha-D-Glucose 6-phosphate + AMP (R09085, EC 2.7.1.147). Catalysed by ADP-dependent glucokinase: 135508391, adpgk (135509666), 135526041.
2. alpha-D-Glucose 6-phosphate <=> D-Fructose 6-phosphate. Reaction R13199 (gpia, 135550886, 135557404), as in step 9 of reaction sequence 6.
3. D-Fructose 6-phosphate <=> D-Fructose 1,6-bisphosphate. ATP + D-Fructose 6-phosphate <=> ADP + D-Fructose 1,6-bisphosphate (R00756, EC 2.7.1.11). Catalysed by 6-phosphofructokinase 1: 135503971, pfkpa (135522651), 135528530, pfkmb (135539994), 135541948, 135547747, 135558654.
4. D-Fructose 1,6-bisphosphate <=> Glycerone phosphate + D-Glyceraldehyde 3-phosphate (R01068, EC 4.1.2.13). Catalysed by fructose-bisphosphate aldolase, class I: aldoab (135523943), 135526244, 135537532, 135537533, 135538798, 135545288, 135545751, 135552932, aldoaa (135555984), 135556093.
5. Glycerone phosphate <=> D-Glyceraldehyde 3-phosphate. D-Glyceraldehyde 3-phosphate <=> Glycerone phosphate (R01015, EC 5.3.1.1). Catalysed by triosephosphate isomerase (TIM): 135520061, 135522430, 135549993, 135552254.
6. D-Glyceraldehyde 3-phosphate <=> 3-Phospho-D-glyceroyl phosphate. D-Glyceraldehyde 3-phosphate + Orthophosphate + NAD+ <=> 3-Phospho-D-glyceroyl phosphate + NADH + H+ (R01061, EC 1.2.1.12). Catalysed by glyceraldehyde 3-phosphate dehydrogenase (phosphorylating): 135520597, 135521889, 135550002, 135552263, 135552264; glyceraldehyde-3-phosphate dehydrogenase (phosphorylating), spermatogenic: 135520455, 135522037.
7. 3-Phospho-D-glyceroyl phosphate <=> 3-Phospho-D-glycerate. ATP + 3-Phospho-D-glycerate <=> ADP + 3-Phospho-D-glyceroyl phosphate (R01512, EC 2.7.2.3). Catalysed by phosphoglycerate kinase: 135548647, 135550741.
8. 3-Phospho-D-glycerate <=> 2-Phospho-D-glycerate. 2-Phospho-D-glycerate <=> 3-Phospho-D-glycerate (R01518, EC 5.4.2.11). Catalysed by 2,3-bisphosphoglycerate-dependent phosphoglycerate mutase: 135512167, 135518661, 135523489, 135531462, 135533480, 135533786, 135543930; bisphosphoglycerate/phosphoglycerate mutase: bpgm (135508996), 135524081.
9. 2-Phospho-D-glycerate <=> Phosphoenolpyruvate. 2-Phospho-D-glycerate <=> Phosphoenolpyruvate + H2O (R00658, EC 4.2.1.11). Catalysed by enolase 1/2/3: eno1a (135503891), 135510160, 135516534, 135520572, 135521917, 135527709, eno1b (135539787), 135549994, 135552250; enolase 4: eno4 (135512369).
10. Phosphoenolpyruvate <=> Pyruvate. ATP + Pyruvate <=> ADP + Phosphoenolpyruvate (R00200, EC 2.7.1.40). Catalysed by pyruvate kinase: 135504054, 135508948, 135520676, 135521829, 135548272.

## Reaction sequence 8 (genes listed for only part of it)
1. 5-Phospho-alpha-D-ribose 1-diphosphate + L-Glutamine <=> 5-Phosphoribosylamine. 5-Phosphoribosylamine + Diphosphate + L-Glutamate <=> L-Glutamine + 5-Phospho-alpha-D-ribose 1-diphosphate + H2O (R01072, EC 2.4.2.14). Catalysed by amidophosphoribosyltransferase: 135513029, 135556296.
2. 5-Phosphoribosylamine <=> 5'-Phosphoribosylglycinamide. ATP + 5-Phosphoribosylamine + Glycine <=> ADP + Orthophosphate + 5'-Phosphoribosylglycinamide (R04144, EC 6.3.4.13). Catalysed by phosphoribosylamine--glycine ligase / phosphoribosylglycinamide formyltransferase / phosphoribosylformylglycinamidine cyclo-ligase: gart (135542444).
3. 5'-Phosphoribosylglycinamide <=> 5'-Phosphoribosyl-N-formylglycinamide. 10-Formyltetrahydrofolate + 5'-Phosphoribosylglycinamide <=> Tetrahydrofolate + 5'-Phosphoribosyl-N-formylglycinamide (R04325, EC 2.1.2.2). Catalysed by phosphoribosylamine--glycine ligase / phosphoribosylglycinamide formyltransferase / phosphoribosylformylglycinamidine cyclo-ligase: gart.
4. 5'-Phosphoribosyl-N-formylglycinamide <=> 2-(Formamido)-N1-(5'-phosphoribosyl)acetamidine. ATP + 5'-Phosphoribosyl-N-formylglycinamide + L-Glutamine + H2O <=> ADP + Orthophosphate + 2-(Formamido)-N1-(5'-phosphoribosyl)acetamidine + L-Glutamate (R04463, EC 6.3.5.3). Catalysed by phosphoribosylformylglycinamidine synthase: pfas (135512942).
5. 2-(Formamido)-N1-(5'-phosphoribosyl)acetamidine <=> Aminoimidazole ribotide. ATP + 2-(Formamido)-N1-(5'-phosphoribosyl)acetamidine <=> ADP + Orthophosphate + Aminoimidazole ribotide (R04208, EC 6.3.3.1). Catalysed by phosphoribosylamine--glycine ligase / phosphoribosylglycinamide formyltransferase / phosphoribosylformylglycinamidine cyclo-ligase: gart.
6. Aminoimidazole ribotide <=> 5-Carboxyamino-1-(5-phospho-D-ribosyl)imidazole. Reaction R07404. No gene is listed for this step.
7. 5-Carboxyamino-1-(5-phospho-D-ribosyl)imidazole <=> 1-(5-Phospho-D-ribosyl)-5-amino-4-imidazolecarboxylate. Reaction R07405. No gene is listed for this step.
  Alternative to steps 6-7: Aminoimidazole ribotide <=> 1-(5-Phospho-D-ribosyl)-5-amino-4-imidazolecarboxylate. 1-(5-Phospho-D-ribosyl)-5-amino-4-imidazolecarboxylate <=> Aminoimidazole ribotide + CO2 (R04209, EC 4.1.1.21). Catalysed by phosphoribosylaminoimidazole carboxylase / phosphoribosylaminoimidazole-succinocarboxamide synthase: 135513027, 135556294.
8. 1-(5-Phospho-D-ribosyl)-5-amino-4-imidazolecarboxylate <=> 1-(5'-Phosphoribosyl)-5-amino-4-(N-succinocarboxamide)-imidazole. ATP + 1-(5-Phospho-D-ribosyl)-5-amino-4-imidazolecarboxylate + L-Aspartate <=> ADP + Orthophosphate + 1-(5'-Phosphoribosyl)-5-amino-4-(N-succinocarboxamide)-imidazole (R04591, EC 6.3.2.6). Catalysed by phosphoribosylaminoimidazole carboxylase / phosphoribosylaminoimidazole-succinocarboxamide synthase: 135513027, 135556294.
9. 1-(5'-Phosphoribosyl)-5-amino-4-(N-succinocarboxamide)-imidazole <=> 1-(5'-Phosphoribosyl)-5-amino-4-imidazolecarboxamide. 1-(5'-Phosphoribosyl)-5-amino-4-(N-succinocarboxamide)-imidazole <=> Fumarate + 1-(5'-Phosphoribosyl)-5-amino-4-imidazolecarboxamide (R04559, EC 4.3.2.2). Catalysed by adenylosuccinate lyase: 135553928, 135555866.
10. 1-(5'-Phosphoribosyl)-5-amino-4-imidazolecarboxamide <=> 1-(5'-Phosphoribosyl)-5-formamido-4-imidazolecarboxamide. 10-Formyltetrahydrofolate + 1-(5'-Phosphoribosyl)-5-amino-4-imidazolecarboxamide <=> Tetrahydrofolate + 1-(5'-Phosphoribosyl)-5-formamido-4-imidazolecarboxamide (R04560, EC 2.1.2.3). Catalysed by phosphoribosylaminoimidazolecarboxamide formyltransferase / IMP cyclohydrolase: atic (135543257).
11. 1-(5'-Phosphoribosyl)-5-formamido-4-imidazolecarboxamide <=> IMP. IMP + H2O <=> 1-(5'-Phosphoribosyl)-5-formamido-4-imidazolecarboxamide (R01127, EC 3.5.4.10). Catalysed by phosphoribosylaminoimidazolecarboxamide formyltransferase / IMP cyclohydrolase: atic.

## Reaction sequence 9
1. L-Lysine <=> N6-(L-1,3-Dicarboxypropyl)-L-lysine. N6-(L-1,3-Dicarboxypropyl)-L-lysine + NADP+ + H2O <=> L-Lysine + 2-Oxoglutarate + NADPH + H+ (R00716, EC 1.5.1.8). Catalysed by alpha-aminoadipic semialdehyde synthase: 135556611.
2. N6-(L-1,3-Dicarboxypropyl)-L-lysine <=> L-2-Aminoadipate 6-semialdehyde. N6-(L-1,3-Dicarboxypropyl)-L-lysine + NAD+ + H2O <=> L-Glutamate + L-2-Aminoadipate 6-semialdehyde + NADH + H+ (R02313, EC 1.5.1.9). Catalysed by alpha-aminoadipic semialdehyde synthase: 135556611.
3. L-2-Aminoadipate 6-semialdehyde <=> L-2-Aminoadipate. L-2-Aminoadipate 6-semialdehyde + NAD+ + H2O <=> L-2-Aminoadipate + NADH + H+ (R03102, EC 1.2.1.31). Catalysed by aldehyde dehydrogenase family 7 member A1: aldh7a1 (135518336). Alternatively: L-2-Aminoadipate 6-semialdehyde + NADP+ + H2O <=> L-2-Aminoadipate + NADPH + H+ (R03103, EC 1.2.1.31). Catalysed by aldehyde dehydrogenase family 7 member A1: aldh7a1.
4. L-2-Aminoadipate <=> 2-Oxoadipate. L-2-Aminoadipate + 2-Oxoglutarate <=> 2-Oxoadipate + L-Glutamate (R01939, EC 2.6.1.39). Catalysed by kynurenine/2-aminoadipate aminotransferase: aadat (135516203).
5. 2-Oxoadipate + Enzyme N6-(lipoyl)lysine => [Dihydrolipoyllysine-residue succinyltransferase] S-glutaryldihydrolipoyllysine. 2-Oxoadipate + Enzyme N6-(lipoyl)lysine <=> [Dihydrolipoyllysine-residue succinyltransferase] S-glutaryldihydrolipoyllysine + CO2 (R01940, EC 1.2.4.-). Catalysed by 2-oxoadipate dehydrogenase E1 component: 135524065. Alternatively: 2-Oxoadipate + Thiamin diphosphate <=> 4-Carboxy-1-hydroxybutyryl-ThPP + CO2 (R13166, EC 1.2.4.-). Catalysed by 2-oxoadipate dehydrogenase E1 component: 135524065. Then: 4-Carboxy-1-hydroxybutyryl-ThPP + Enzyme N6-(lipoyl)lysine <=> [Dihydrolipoyllysine-residue succinyltransferase] S-glutaryldihydrolipoyllysine + Thiamin diphosphate (R13167, EC 1.2.4.-). Catalysed by 2-oxoadipate dehydrogenase E1 component: 135524065.
6. [Dihydrolipoyllysine-residue succinyltransferase] S-glutaryldihydrolipoyllysine => Glutaryl-CoA. Glutaryl-CoA + Enzyme N6-(dihydrolipoyl)lysine <=> CoA + [Dihydrolipoyllysine-residue succinyltransferase] S-glutaryldihydrolipoyllysine (R02571, EC 2.3.1.61). Catalysed by 2-oxoglutarate dehydrogenase E2 component (dihydrolipoamide succinyltransferase): 135508220, 135525878, 135557968.
  Alternative to steps 5-6: 2-Oxoadipate <=> Glutaryl-CoA. 2-Oxoadipate + CoA + NAD+ <=> Glutaryl-CoA + CO2 + NADH + H+ (R01933, EC 1.2.1.-). Catalysed by dihydrolipoyl dehydrogenase: 135509563, 135556610; 2-oxoglutarate dehydrogenase E2 component (dihydrolipoamide succinyltransferase): 135508220, 135525878, 135557968; 2-oxoadipate dehydrogenase E1 component: 135524065.
7. New starting compound: Enzyme N6-(dihydrolipoyl)lysine <=> Enzyme N6-(lipoyl)lysine. Enzyme N6-(dihydrolipoyl)lysine + NAD+ <=> Enzyme N6-(lipoyl)lysine + NADH + H+ (R07618, EC 1.8.1.4). Catalysed by dihydrolipoyl dehydrogenase: 135509563, 135556610.
8. From the product of step 6: Glutaryl-CoA <=> Crotonoyl-CoA. Glutaryl-CoA + Electron-transferring flavoprotein <=> Crotonoyl-CoA + Reduced electron-transferring flavoprotein + CO2 (R02488, EC 1.3.8.6). Catalysed by glutaryl-CoA dehydrogenase: 135524922, 135539072, 135554280, 135555487.
9. Crotonoyl-CoA <=> (S)-3-Hydroxybutanoyl-CoA. Reaction R03026 (echs1, ehhadh, hadhab, 135525592), as in step 26 of reaction sequence 2.
10. (S)-3-Hydroxybutanoyl-CoA <=> Acetoacetyl-CoA. Reaction R01975 (hadh, ehhadh), as in step 27 of reaction sequence 2.

## Reaction sequence 10 (genes listed for only part of it)
1. L-Methionine <=> S-Adenosyl-L-methionine. Orthophosphate + Diphosphate + S-Adenosyl-L-methionine <=> ATP + L-Methionine + H2O (R00177, EC 2.5.1.6). Catalysed by S-adenosylmethionine synthetase: 135504989, 135511189, 135512190, 135514051, 135517880, 135542048, mat2aa (135544368), mat2al (135548227), mat2b (135551025).
2. S-Adenosyl-L-methionine <=> S-Adenosylmethioninamine. S-Adenosyl-L-methionine + H+ <=> S-Adenosylmethioninamine + CO2 (R00178, EC 4.1.1.50). Catalysed by S-adenosylmethionine decarboxylase: 135506042, amd1 (135557519).
3. S-Adenosylmethioninamine <=> 5'-Methylthioadenosine. S-Adenosylmethioninamine + Putrescine <=> 5'-Methylthioadenosine + Spermidine (R01920, EC 2.5.1.16). Catalysed by spermidine synthase: srm (135504375).
4. 5'-Methylthioadenosine <=> 5-Methylthio-D-ribose. Reaction R01401. No gene is listed for this step.
5. 5-Methylthio-D-ribose <=> S-Methyl-5-thio-D-ribose 1-phosphate. Reaction R04143. No gene is listed for this step.
  Alternative to steps 4-5: 5'-Methylthioadenosine <=> S-Methyl-5-thio-D-ribose 1-phosphate. 5'-Methylthioadenosine + Orthophosphate <=> Adenine + S-Methyl-5-thio-D-ribose 1-phosphate (R01402, EC 2.4.2.28). Catalysed by 5'-methylthioadenosine phosphorylase: mtap (135507090); purine-nucleoside/S-methyl-5'-thioadenosine phosphorylase / adenosine deaminase: lacc1 (135519212).
6. S-Methyl-5-thio-D-ribose 1-phosphate <=> S-Methyl-5-thio-D-ribulose 1-phosphate (R04420, EC 5.3.1.23). Catalysed by methylthioribose-1-phosphate isomerase: 135531685, 135531879.
7. S-Methyl-5-thio-D-ribulose 1-phosphate <=> 2,3-Diketo-5-methylthiopentyl-1-phosphate. S-Methyl-5-thio-D-ribulose 1-phosphate <=> 2,3-Diketo-5-methylthiopentyl-1-phosphate + H2O (R07392, EC 4.2.1.109). Catalysed by methylthioribulose-1-phosphate dehydratase: apip (135555327).
8. 2,3-Diketo-5-methylthiopentyl-1-phosphate <=> 2-Hydroxy-3-keto-5-methylthiopentenyl-1-phosphate. Reaction R07393. No gene is listed for this step.
9. 2-Hydroxy-3-keto-5-methylthiopentenyl-1-phosphate <=> 1,2-Dihydroxy-5-(methylthio)pent-1-en-3-one. Reaction R07394. No gene is listed for this step.
  Alternative to steps 8-9: 2,3-Diketo-5-methylthiopentyl-1-phosphate <=> 1,2-Dihydroxy-5-(methylthio)pent-1-en-3-one. 2,3-Diketo-5-methylthiopentyl-1-phosphate + H2O <=> 1,2-Dihydroxy-5-(methylthio)pent-1-en-3-one + Orthophosphate (R07395, EC 3.1.3.77). Catalysed by enolase-phosphatase E1: 135517696, enoph1 (135548223).
10. 1,2-Dihydroxy-5-(methylthio)pent-1-en-3-one <=> 4-Methylthio-2-oxobutanoic acid. 1,2-Dihydroxy-5-(methylthio)pent-1-en-3-one + Oxygen <=> 4-Methylthio-2-oxobutanoic acid + Formate (R07364, EC 1.13.11.54). Catalysed by 1,2-dihydroxy-3-keto-5-methylthiopentene dioxygenase: adi1 (135538645).
11. 4-Methylthio-2-oxobutanoic acid <=> L-Methionine. 4-Methylthio-2-oxobutanoic acid + L-Glutamate <=> L-Methionine + 2-Oxoglutarate (R07396, EC 2.6.1.5). Catalysed by tyrosine aminotransferase: 135509442, 135524471.

## Reaction sequence 11
1. L-Leucine <=> 4-Methyl-2-oxopentanoate. L-Leucine + 2-Oxoglutarate <=> 4-Methyl-2-oxopentanoate + L-Glutamate (R01090, EC 2.6.1.42). Catalysed by branched-chain amino acid aminotransferase: bcat1 (135514839), 135554409, 135555359.
2. 4-Methyl-2-oxopentanoate + Enzyme N6-(lipoyl)lysine => [Dihydrolipoyllysine-residue (2-methylpropanoyl)transferase] S-(3-methylbutanoyl)dihydrolipoyllysine. 4-Methyl-2-oxopentanoate + Thiamin diphosphate <=> 3-Methyl-1-hydroxybutyl-ThPP + CO2 (R07601, EC 1.2.4.4). Catalysed by 2-oxoisovalerate dehydrogenase E1 component subunit alpha: bckdha (135546729); 2-oxoisovalerate dehydrogenase E1 component subunit beta: 135520013, 135522478. Then: 3-Methyl-1-hydroxybutyl-ThPP + Enzyme N6-(lipoyl)lysine <=> [Dihydrolipoyllysine-residue (2-methylpropanoyl)transferase] S-(3-methylbutanoyl)dihydrolipoyllysine + Thiamin diphosphate (R07602, EC 1.2.4.4). Catalysed by 2-oxoisovalerate dehydrogenase E1 component subunit alpha: bckdha; 2-oxoisovalerate dehydrogenase E1 component subunit beta: 135520013, 135522478.
3. [Dihydrolipoyllysine-residue (2-methylpropanoyl)transferase] S-(3-methylbutanoyl)dihydrolipoyllysine <=> 3-Methylbutanoyl-CoA + Enzyme N6-(dihydrolipoyl)lysine. 3-Methylbutanoyl-CoA + Enzyme N6-(dihydrolipoyl)lysine <=> CoA + [Dihydrolipoyllysine-residue (2-methylpropanoyl)transferase] S-(3-methylbutanoyl)dihydrolipoyllysine (R04097, EC 2.3.1.168). Catalysed by 2-oxoisovalerate dehydrogenase E2 component (dihydrolipoyl transacylase): 135512621, 135524690.
4. Enzyme N6-(dihydrolipoyl)lysine <=> Enzyme N6-(lipoyl)lysine. Reaction R07618 (135509563, 135556610), as in step 7 of reaction sequence 9.
5. From the product of step 3: 3-Methylbutanoyl-CoA <=> 3-Methylcrotonyl-CoA. 3-Methylbutanoyl-CoA + FAD <=> 3-Methylcrotonyl-CoA + FADH2 (R04095, EC 1.3.8.4, 1.3.8.7). Catalysed by acyl-CoA dehydrogenase: acadm; isovaleryl-CoA dehydrogenase: ivd (135508484), 135526833.
6. 3-Methylcrotonyl-CoA <=> 3-Methylglutaconyl-CoA. ATP + 3-Methylcrotonyl-CoA + HCO3- <=> ADP + Orthophosphate + 3-Methylglutaconyl-CoA (R04138, EC 6.4.1.4). Catalysed by 3-methylcrotonyl-CoA carboxylase alpha subunit: 135512928, 135556383; 3-methylcrotonyl-CoA carboxylase beta subunit: si:ch211-198n5.11 (135512883), mccc2 (135513676).
7. 3-Methylglutaconyl-CoA <=> (S)-3-Hydroxy-3-methylglutaryl-CoA. (S)-3-Hydroxy-3-methylglutaryl-CoA <=> 3-Methylglutaconyl-CoA + H2O (R02085, EC 4.2.1.18). Catalysed by methylglutaconyl-CoA hydratase: auh (135518386).
8. (S)-3-Hydroxy-3-methylglutaryl-CoA <=> Acetoacetate. (S)-3-Hydroxy-3-methylglutaryl-CoA <=> Acetyl-CoA + Acetoacetate (R01360, EC 4.1.3.4). Catalysed by hydroxymethylglutaryl-CoA lyase: 135508316, 135512147, 135523467, 135525982.

## Reaction sequence 12
1. Oxaloacetate <=> Phosphoenolpyruvate. GTP + Oxaloacetate <=> GDP + Phosphoenolpyruvate + CO2 (R00431, EC 4.1.1.32). Catalysed by phosphoenolpyruvate carboxykinase (GTP): 135517336, 135522919, pck1 (135539544). Alternatively: ITP + Oxaloacetate <=> IDP + Phosphoenolpyruvate + CO2 (R00726, EC 4.1.1.32). Catalysed by phosphoenolpyruvate carboxykinase (GTP): 135517336, 135522919, pck1.
2. Phosphoenolpyruvate <=> 2-Phospho-D-glycerate. Reaction R00658 (eno1a, 135510160, 135516534, 135520572, 135521917, 135527709, eno1b, 135549994, 135552250, eno4), as in step 9 of reaction sequence 7.
3. 2-Phospho-D-glycerate <=> 3-Phospho-D-glycerate. Reaction R01518 (135512167, 135518661, 135523489, 135531462, 135533480, 135533786, 135543930, bpgm, 135524081), as in step 8 of reaction sequence 7.
4. 3-Phospho-D-glycerate <=> 3-Phospho-D-glyceroyl phosphate. Reaction R01512 (135548647, 135550741), as in step 7 of reaction sequence 7.
5. 3-Phospho-D-glyceroyl phosphate <=> D-Glyceraldehyde 3-phosphate. Reaction R01061 (135520597, 135521889, 135550002, 135552263, 135552264, 135520455, 135522037), as in step 6 of reaction sequence 7.
6. D-Glyceraldehyde 3-phosphate <=> Glycerone phosphate. Reaction R01015 (135520061, 135522430, 135549993, 135552254), as in step 5 of reaction sequence 7.
7. Glycerone phosphate + D-Glyceraldehyde 3-phosphate <=> D-Fructose 1,6-bisphosphate. Reaction R01068 (aldoab, 135526244, 135537532, 135537533, 135538798, 135545288, 135545751, 135552932, aldoaa, 135556093), as in step 4 of reaction sequence 7.
8. D-Fructose 1,6-bisphosphate <=> D-Fructose 6-phosphate. D-Fructose 1,6-bisphosphate + H2O <=> D-Fructose 6-phosphate + Orthophosphate (R00762, EC 3.1.3.11). Catalysed by fructose-1,6-bisphosphatase I: 135517662, 135534056, 135534631, 135544201, 135548192.

## Reaction sequence 13
1. (GlcNAc)3 (Man)5 (Asn)1 <=> (GlcNAc)3 (Man)3 (Asn)1. G00013 + 2 H2O <=> G00014 + 2 alpha-D-Mannose (R05984, EC 3.2.1.114). Catalysed by alpha-mannosidase II: man2a1 (135517676), man2a2 (135524268), 135548195.
2. (GlcNAc)3 (Man)3 (Asn)1 <=> (GlcNAc)4 (Man)3 (Asn)1. UDP-N-acetyl-D-glucosamine + G00014 <=> UDP + G00015 (R05985, EC 2.4.1.143). Catalysed by alpha-1,6-mannosyl-glycoprotein beta-1,2-N-acetylglucosaminyltransferase: 135505690, 135505913, 135557655, 135557825.
3. (GlcNAc)4 (Man)3 (Asn)1 <=> (GlcNAc)5 (Man)3 (Asn)1. UDP-N-acetyl-D-glucosamine + G00015 <=> UDP + G00019 (R05986, EC 2.4.1.144). Catalysed by beta-1,4-mannosyl-glycoprotein beta-1,4-N-acetylglucosaminyltransferase: mgat3b (135534517), 135555850, 135555851.
4. From the product of step 2: (GlcNAc)4 (Man)3 (Asn)1 <=> (GlcNAc)5 (Man)3 (Asn)1. UDP-N-acetyl-D-glucosamine + G00015 <=> UDP + G00020 (R05987, EC 2.4.1.145). Catalysed by alpha-1,3-mannosylglycoprotein beta-1,4-N-acetylglucosaminyltransferase A/B: 135526377, 135526480, 135532776, 135533359, 135545874, 135545964, 135547343.
5. (GlcNAc)5 (Man)3 (Asn)1 <=> (GlcNAc)6 (Man)3 (Asn)1. UDP-N-acetyl-D-glucosamine + G00020 <=> UDP + G00021 (R05991, EC 2.4.1.155). Catalysed by alpha-1,3(6)-mannosylglycoprotein beta-1,6-N-acetyl-glucosaminyltransferase: 135542474, 135543600; mannosyl alpha-1,6-glycoprotein beta-1,6-N-acetyl-glucosaminyltransferase, isozyme B: 135539032, 135555423.
6. (GlcNAc)6 (Man)3 (Asn)1 <=> (GlcNAc)7 (Man)3 (Asn)1. UDP-N-acetyl-D-glucosamine + G00021 <=> UDP + G00022 (R05992, EC 2.4.1.201). Catalysed by alpha-1,3-mannosylglycoprotein beta-1,4-N-acetylglucosaminyltransferase C: 135508640, mgat4c (135509032), 135525231, 135525234, 135527672.
7. From the product of step 2: (GlcNAc)4 (Man)3 (Asn)1 <=> Core fucose. GDP-L-fucose + G00015 <=> GDP + Core fucose (R05988, EC 2.4.1.68). Catalysed by glycoprotein 6-alpha-L-fucosyltransferase: 135505812, 135507938, fut8a (135525616).
8. Core fucose <=> (Gal)2 (GlcNAc)4 (LFuc)1 (Man)3 (Asn)1. 2 UDP-D-galactose + Core fucose <=> 2 UDP + G00017 (R05989, EC 2.4.1.38). Catalysed by beta-1,4-galactosyltransferase 1: 135506839, 135506843, 135507738, 135526438, 135545923; beta-1,4-galactosyltransferase 2: 135514048, 135558701; beta-1,4-galactosyltransferase 3: 135520155, 135522340, b4galt3 (135527836).
9. (Gal)2 (GlcNAc)4 (LFuc)1 (Man)3 (Asn)1 <=> DS 3. 2 CMP-N-acetylneuraminate + G00017 <=> 2 CMP + DS 3 (R05990, EC 2.4.3.1). Catalysed by beta-galactoside alpha-2,6-sialyltransferase (sialyltransferase 1): st6gal1 (135514608).

## Reaction sequence 14
1. AMP <=> IMP. AMP + H2O <=> IMP + Ammonia (R00181, EC 3.5.4.6). Catalysed by AMP deaminase: 135504007, 135504344, 135509086, 135524150, 135527552, ampd2b (135527722), 135540003, 135541953, 135548650.
2. IMP <=> Inosine. IMP + H2O <=> Inosine + Orthophosphate (R01126, EC 3.1.3.5). Catalysed by 5'-nucleotidase: 135505075, 135505516, 135507402, 135508850, nt5c2a (135510949), 135513505, 135518625, 135526974, 135536798, 135538874, 135544384, 135551629, 135557902; 5'-nucleotidase: 135506084, 135508416, 135557414.
3. From the substrate of step 1: AMP <=> Adenosine. AMP + H2O <=> Adenosine + Orthophosphate (R00183, EC 3.1.3.5). Catalysed by 5'-nucleotidase: 135505075, 135505516, 135507402, 135508850, nt5c2a, 135513505, 135518625, 135526974, 135536798, 135538874, 135544384, 135551629, 135557902; 5'-nucleotidase: 135506084, 135508416, 135557414.
4. Adenosine <=> Inosine. Adenosine + H2O <=> Inosine + Ammonia (R01560, EC 3.5.4.4). Catalysed by adenosine deaminase: 135504065, 135528412; purine-nucleoside/S-methyl-5'-thioadenosine phosphorylase / adenosine deaminase: lacc1; adenosine deaminase CECR1: ada2a (135509140), ada2b (135515851).
5. Inosine <=> Hypoxanthine. Inosine + Orthophosphate <=> Hypoxanthine + alpha-D-Ribose 1-phosphate (R01863, EC 2.4.2.1). Catalysed by purine-nucleoside phosphorylase: 135508823, 135509577, 135510441, 135516176, pnp4b (135522185), pnp6 (135524415), pnp4a (135539816), 135553991; purine-nucleoside/S-methyl-5'-thioadenosine phosphorylase / adenosine deaminase: lacc1.
6. Hypoxanthine <=> Xanthine. Hypoxanthine + NAD+ + H2O <=> Xanthine + NADH + H+ (R01768, EC 1.17.1.4). Catalysed by xanthine dehydrogenase/oxidase: xdh (135508511). Alternatively: Hypoxanthine + Oxygen + H2O <=> Xanthine + Hydrogen peroxide (R01769, EC 1.17.3.2). Catalysed by xanthine dehydrogenase/oxidase: xdh.
7. Xanthine <=> Urate. Xanthine + NAD+ + H2O <=> Urate + NADH + H+ (R02103, EC 1.17.1.4). Catalysed by xanthine dehydrogenase/oxidase: xdh. Alternatively: Xanthine + H2O + Oxygen <=> Urate + Hydrogen peroxide (R02107, EC 1.17.3.2). Catalysed by xanthine dehydrogenase/oxidase: xdh.

## Reaction sequence 15
1. ADP <=> dADP. dADP + Thioredoxin disulfide + H2O <=> Thioredoxin + ADP (R02017, EC 1.17.4.1). Catalysed by ribonucleoside-diphosphate reductase subunit M1: 135548503, 135550606; ribonucleoside-diphosphate reductase subunit M2: 135506108, rrm2b (135549465), 135557442.
2. dADP <=> dATP. ATP + dADP <=> ADP + dATP (R01137, EC 2.7.4.6). Catalysed by nucleoside-diphosphate kinase: 135505186, 135525090, nme7 (135525092), nme2a (135525156), 135540239, 135553982, 135555786, nme4 (135556045), 135556046, nme6 (135557986); adenylate/nucleoside-diphosphate kinase: ak9 (135557763).
3. New starting compound: GDP <=> dGDP. dGDP + Thioredoxin disulfide + H2O <=> GDP + Thioredoxin (R02019, EC 1.17.4.1). Catalysed by ribonucleoside-diphosphate reductase subunit M1: 135548503, 135550606; ribonucleoside-diphosphate reductase subunit M2: 135506108, rrm2b, 135557442.
4. dGDP <=> dGTP. ATP + dGDP <=> ADP + dGTP (R01857, EC 2.7.4.6). Catalysed by nucleoside-diphosphate kinase: 135505186, 135525090, nme7, nme2a, 135540239, 135553982, 135555786, nme4, 135556046, nme6; adenylate/nucleoside-diphosphate kinase: ak9.
5. New starting compound: CDP <=> dCDP. dCDP + Thioredoxin disulfide + H2O <=> Thioredoxin + CDP (R02024, EC 1.17.4.1). Catalysed by ribonucleoside-diphosphate reductase subunit M1: 135548503, 135550606; ribonucleoside-diphosphate reductase subunit M2: 135506108, rrm2b, 135557442.
6. dCDP <=> dCTP. ATP + dCDP <=> ADP + dCTP (R02326, EC 2.7.4.6). Catalysed by nucleoside-diphosphate kinase: 135505186, 135525090, nme7, nme2a, 135540239, 135553982, 135555786, nme4, 135556046, nme6; adenylate/nucleoside-diphosphate kinase: ak9.
7. New starting compound: UDP <=> dUDP. dUDP + Thioredoxin disulfide + H2O <=> Thioredoxin + UDP (R02018, EC 1.17.4.1). Catalysed by ribonucleoside-diphosphate reductase subunit M1: 135548503, 135550606; ribonucleoside-diphosphate reductase subunit M2: 135506108, rrm2b, 135557442.
8. dUDP <=> dUTP. ATP + dUDP <=> ADP + dUTP (R02331, EC 2.7.4.6). Catalysed by nucleoside-diphosphate kinase: 135505186, 135525090, nme7, nme2a, 135540239, 135553982, 135555786, nme4, 135556046, nme6; adenylate/nucleoside-diphosphate kinase: ak9.

## Reaction sequence 16
1. Oxaloacetate + Acetyl-CoA <=> Citrate. Citrate + CoA <=> Acetyl-CoA + H2O + Oxaloacetate (R00351, EC 2.3.3.1). Catalysed by citrate synthase: 135504165, 135528329, 135541809.
2. Citrate <=> Isocitrate. Citrate <=> cis-Aconitate + H2O (R01325, EC 4.2.1.3). Catalysed by aconitate hydratase: 135511999, aco1 (135516342), 135523708, 135554206, 135555559. Then: Isocitrate <=> cis-Aconitate + H2O (R01900, EC 4.2.1.3). Catalysed by aconitate hydratase: 135511999, aco1, 135523708, 135554206, 135555559. Alternatively: Citrate <=> Isocitrate (R01324, EC 4.2.1.3). Catalysed by aconitate hydratase: 135511999, aco1, 135523708, 135554206, 135555559.
3. Isocitrate <=> 2-Oxoglutarate. Isocitrate + NADP+ <=> Oxalosuccinate + NADPH + H+ (R01899, EC 1.1.1.42). Catalysed by isocitrate dehydrogenase: 135509326, idh1 (135519355), 135524374, 135547628, 135554365. Then: Oxalosuccinate <=> 2-Oxoglutarate + CO2 (R00268, EC 1.1.1.42). Catalysed by isocitrate dehydrogenase: 135509326, idh1, 135524374, 135547628, 135554365. Alternatively: Isocitrate + NADP+ <=> 2-Oxoglutarate + CO2 + NADPH + H+ (R00267, EC 1.1.1.42). Catalysed by isocitrate dehydrogenase: 135509326, idh1, 135524374, 135547628, 135554365. Alternatively: Isocitrate + NAD+ <=> 2-Oxoglutarate + CO2 + NADH + H+ (R00709, EC 1.1.1.41). Catalysed by isocitrate dehydrogenase (NAD+): 135503816, 135503997, 135528505, 135533474, idh3b (135539638).

## Reaction sequence 17 (genes listed for only part of it)
1. UDP-glucose <=> UDP-glucuronate. UDP-glucose + H2O + 2 NAD+ <=> UDP-glucuronate + 2 NADH + 2 H+ (R00286, EC 1.1.1.22). Catalysed by UDPglucose 6-dehydrogenase: 135506614, ugdh (135533625), 135544170, 135550315.
2. UDP-glucuronate <=> beta-D-Glucuronoside. UDP-glucuronate + ROH <=> UDP + beta-D-Glucuronoside (R01383, EC 2.4.1.17). Catalysed by glucuronosyltransferase: 135504086, 135504103, 135504810, 135508946, 135508947, 135510528, 135516392, 135517493, 135528127, 135531268, 135539240, 135539347, ugt5g2 (135543778), 135547190, 135547318, 135547849, 135548044, 135548184, 135548194, 135548206, 135548232, 135548239, 135548475, 135551100, 135551101, 135558301.
3. beta-D-Glucuronoside <=> D-Glucuronate. H2O + beta-D-Glucuronoside <=> D-Glucuronate + Alcohol (R01478, EC 3.2.1.31). Catalysed by beta-glucuronidase: 135531990, 135548755; klotho: kl (135551080).
4. D-Glucuronate <=> L-Gulonate. L-Gulonate + NADP+ <=> D-Glucuronate + NADPH + H+ (R01481, EC 1.1.1.2). Catalysed by alcohol dehydrogenase (NADP+): 135514001, akr1a1b (135556204).
5. L-Gulonate <=> 3-Dehydro-L-gulonate. L-Gulonate + NAD+ <=> 3-Dehydro-L-gulonate + NADH + H+ (R02640, EC 1.1.1.45). Catalysed by L-gulonate 3-dehydrogenase: cryl1 (135519177).
6. 3-Dehydro-L-gulonate <=> L-Xylulose. Reaction R01905. No gene is listed for this step.
7. L-Xylulose <=> Xylitol. Xylitol + NADP+ <=> L-Xylulose + NADPH + H+ (R01904, EC 1.1.1.10). Catalysed by L-xylulose reductase: dcxr (135523616).
8. Xylitol <=> D-Xylulose. Xylitol + NAD+ <=> D-Xylulose + NADH + H+ (R01896, EC 1.1.1.14). Catalysed by L-iditol 2-dehydrogenase: 135504363, 135547951.
9. D-Xylulose <=> D-Xylulose 5-phosphate. ATP + D-Xylulose <=> ADP + D-Xylulose 5-phosphate (R01639, EC 2.7.1.17). Catalysed by xylulokinase: xylb (135517300).

## Reaction sequence 18
1. Heparan sulfate <=> (GlcA)2 (GlcN)1 (GlcNAc)1 (LIdoA)1 (S)4. Heparan sulfate + H2O <=> Heparan sulfate + G13034 (R07811, EC 3.2.1.166, 3.2.1.-). Catalysed by heparanase: hpse (135517772); heparanase 2: hpse2 (135511604), 135523484.
2. (GlcA)2 (GlcN)1 (GlcNAc)1 (LIdoA)1 (S)4 <=> (GlcA)2 (GlcN)1 (GlcNAc)1 (LIdoA)1 (S)3. G13034 + H2O <=> G13035 + Sulfate (R07812, EC 3.1.6.13). Catalysed by iduronate 2-sulfatase: ids (135545673).
3. (GlcA)2 (GlcN)1 (GlcNAc)1 (LIdoA)1 (S)3 <=> (GlcA)2 (GlcN)1 (GlcNAc)1 (S)3. G13035 + H2O <=> G13036 + L-Iduronic acid (R07813, EC 3.2.1.76). Catalysed by L-iduronidase: idua (135513938).
4. (GlcA)2 (GlcN)1 (GlcNAc)1 (S)3 <=> (GlcA)2 (GlcN)1 (GlcNAc)1 (S)2. G13036 + H2O <=> G13037 + Sulfate (R07814, EC 3.10.1.1). Catalysed by N-sulfoglucosamine sulfohydrolase: 135530282, 135530299.

The pathway described above: Metabolic pathways - Oncorhynchus masou masou (cherry salmon)
KEGG pathway omm01100
